Organism: Homo sapiens
Category: Metabolic

## Reactions
1. NADH + Dihydroxyacetone phosphate + Hydrogen Ion => NAD + Glycerol 3-phosphate; enzyme: Glycerol-3-phosphate dehydrogenase [NAD(+)], cytoplasmic (GPD1)
2. Tetradecanoyl-CoA + Glycerol 3-phosphate => Coenzyme A + LPA(14:0/0:0); enzyme: Glycerol-3-phosphate acyltransferase 1, mitochondrial (GPAM)
3. Nervonoyl-CoA + LPA(14:0/0:0) => Coenzyme A + PA(14:0/24:1(15Z)); enzyme: 1-acyl-sn-glycerol-3-phosphate acyltransferase alpha (AGPAT1)
4. PA(14:0/24:1(15Z)) + Water => DG(14:0/24:1(15Z)/0:0) + Phosphate; enzyme: Phosphatidate phosphatase LPIN1 (LPIN1)
5. DG(14:0/24:1(15Z)/0:0) + Docosadienoyl-CoA => Coenzyme A + TG(14:0/24:1(15Z)/22:2(13Z,16Z)); enzyme: Diacylglycerol O-acyltransferase 1 (DGAT1)

## Linked pathways
Glycolysis via Dihydroxyacetone phosphate

## Proteins
Glycerol-3-phosphate acyltransferase 1, mitochondrial (GPAM, Q9HCL2); Glycerol-3-phosphate dehydrogenase [NAD(+)], cytoplasmic (GPD1, P21695); 1-acyl-sn-glycerol-3-phosphate acyltransferase alpha (AGPAT1, Q99943); Diacylglycerol O-acyltransferase 1 (DGAT1, O75907); Phosphatidate phosphatase LPIN1 (LPIN1, Q14693)

## Metabolites
Coenzyme A; DG(14:0/24:1(15Z)/0:0); Dihydroxyacetone phosphate; Docosadienoyl-CoA; Glycerol 3-phosphate; Hydrogen Ion; LPA(14:0/0:0); NAD; NADH; Nervonoyl-CoA; PA(14:0/24:1(15Z)); Phosphate; TG(14:0/24:1(15Z)/22:2(13Z,16Z)); Tetradecanoyl-CoA; Water

## Description
A triglyceride (TG, triacylglycerol, TAG, or triacylglyceride) is an ester derived from glycerol and three fatty acids. Triglycerides are the main constituents of body fat in humans and other animals, as well as vegetable fat. They are also present in the blood to enable the bidirectional transference of adipose fat and blood glucose from the liver, and are a major component of human skin oils. (Wikipedia) De novo biosynthesis of triglycerides is also known as the phosphatidic acid pathway, and it is mainly associated with the liver and adipose tissue. All membrane-localized enzymes are coloured dark green in the image. First, dihydroxyacetone phosphate (or glycerone phosphate) from glycolysis is used by the cytosolic enzyme glycerol-3-phosphate dehydrogenase [NAD(+)] to synthesize sn-glycerol 3-phosphate. Second, the mitochondrial outer membrane enzyme glycerol-3-phosphate acyltransferase esterifies an acyl-group to the sn-1 position of sn-glycerol 3-phosphate to form 1-acyl-sn-glycerol 3-phosphate (lysophosphatidic acid or LPA). The next three steps are localized to the endoplasmic reticulum membrane. The enzyme 1-acyl-sn-glycerol-3-phosphate acyltransferase converts LPA into phosphatidic acid (1,2-diacyl-sn-glycerol 3-phosphate) by esterifying an acyl-group to the sn-2 position of the glycerol backbone. Next, magnesium-dependent phosphatidate phosphatase catalyzes the conversion of phosphatidic acid into diacylglycerol. Last, the enzyme diacylglycerol O-acyltransferase synthesizes triacylglycerol from diacylglycerol and a fatty acyl-CoA.

## References
PMID 18238778, PMID 21873652, PMID 16214399, PMID 8944226, PMID 24549054, PMID 7772607, PMID 14702039, PMID 17974005

Pathway: De Novo Triacylglycerol Biosynthesis TG(14:0/24:1(15Z)/22:2(13Z,16Z)) (SMP0016590, PW017465)